Oxidative Phosphorylation in an organism or community that the file does not name
Subsystem of P3_C9 (Mvgnu/glyclact), a genome-scale metabolic model of an organism or community that the file does not name. It holds 30 reactions and 37 genes.
The model file names no subsystems; reactions are grouped by the subsystem or pathway that their identifiers have in BiGG, VMH, KEGG or MetaCyc, so a group may be only a fragment of its pathway.

reaction | equation | compartment | EC | gene rule | PMID
CA2abc: Calcium transport via ABC system | ATP [cytosol] + Calcium [extracellular space] + H2O [cytosol] => ADP [cytosol] + Calcium [cytosol] + H+ [cytosol] + Phosphate [cytosol] | several | 3.6.3.8 | - | -
CYTBD: Cytochrome oxidase bd (ubiquinol-8: 2 protons) | 2 H+ [cytosol] + 0.5 O2 [cytosol] + Ubiquinol-8 [cytosol] => H2O [cytosol] + 2 H+ [extracellular space] + Ubiquinone-8 [cytosol] | several | - | ANFKBPLA_01371 or (ANFKBPLA_00512 and ANFKBPLA_00513 and ANFKBPLA_01371) | -
CYTBDpp: Cytochrome oxidase bd (ubiquinol-8: 2 protons) (periplasm) | 2 H+ [cytosol] + 0.5 O2 [cytosol] + Ubiquinol-8 [cytosol] => H2O [cytosol] + 2 H+ [periplasm] + Ubiquinone-8 [cytosol] | several | - | ANFKBPLA_00512 and ANFKBPLA_00513 | -
CYTBO3_4pp: Cytochrome oxidase bo3 (ubiquinol-8: 4 protons) (periplasm) | 4 H+ [cytosol] + 0.5 O2 [cytosol] + Ubiquinol-8 [cytosol] => H2O [cytosol] + 4 H+ [periplasm] + Ubiquinone-8 [cytosol] | several | - | (ANFKBPLA_01370 and ANFKBPLA_01371 and ANFKBPLA_01372) or (ANFKBPLA_01370 and ANFKBPLA_01371 and ANFKBPLA_01373) | -
G3PD5: Glycerol-3-phosphate dehydrogenase (ubiquinone-8) | Glycerol 3-phosphate + Ubiquinone-8 => Dihydroxyacetone phosphate + Ubiquinol-8 | cytosol | - | ANFKBPLA_00925 | -
GLCDpp: Glucose dehydrogenase (ubiquinone-8 as acceptor) (periplasm) | D-Glucose [periplasm] + H2O [periplasm] + Ubiquinone-8 [cytosol] => D-Gluconate [periplasm] + H+ [periplasm] + Ubiquinol-8 [cytosol] | several | - | ANFKBPLA_00528 or ANFKBPLA_02432 | -
HYD1pp: Hydrogenase (ubiquinone-8: 2 protons) (periplasm) | Hydrogen [cytosol] + 2 H+ [cytosol] + Ubiquinone-8 [cytosol] => 2 H+ [periplasm] + Ubiquinol-8 [cytosol] | several | - | ANFKBPLA_00505 | -
LDH_D2: D-lactate dehydrogenase | D-Lactate + Ubiquinone-8 => Pyruvate + Ubiquinol-8 | cytosol | - | ANFKBPLA_00110 or ANFKBPLA_01743 | -
L_LACD2: L-Lactate dehydrogenase (ubiquinone) | L-Lactate + Ubiquinone-8 => Pyruvate + Ubiquinol-8 | cytosol | 1.1.2.3 | ANFKBPLA_01570 | -
NADH5: NADH dehydrogenase (ubiquinone-8 ) | H+ + NADH + Ubiquinone-8 => NAD+ + Ubiquinol-8 | cytosol | - | ANFKBPLA_00772 or ANFKBPLA_00865 or ANFKBPLA_01247 or ANFKBPLA_01995 or ANFKBPLA_02562 | -
NADH9: NADH dehydrogenase (demethylmenaquinone-8 & 0 protons) | 2-Demethylmenaquinone 8 + H+ + NADH => 2-Demethylmenaquinol 8 + NAD+ | cytosol | - | ANFKBPLA_00772 or ANFKBPLA_00865 or ANFKBPLA_02562 | -
NADPHQR2: NADPH Quinone Reductase (Ubiquinone-8) | H+ + NADPH + Ubiquinone-8 => NADP+ + Ubiquinol-8 | cytosol | - | ANFKBPLA_01995 or ANFKBPLA_02609 | -
NADPHQR4: NADPH Quinone Reductase (2-Demethylmenaquinone-8) | 2-Demethylmenaquinone 8 + H+ + NADPH => 2-Demethylmenaquinol 8 + NADP+ | cytosol | - | ANFKBPLA_02609 | -
NADTRHD: NAD transhydrogenase | NAD+ + NADPH => NADH + NADP+ | cytosol | 1.6.1.1, 1.6.1.2, 1.6.1.3 | ANFKBPLA_00477 or (ANFKBPLA_00477 and ANFKBPLA_00478 and ANFKBPLA_00479) | -
NTRIR2x: Nitrite Reductase (NADH) | 5 H+ + 3 NADH + Nitrite => 2 H2O + 3 NAD+ + Ammonium | cytosol | 1.7.1.15, 1.7.1.4 | ANFKBPLA_02784 | -
PPK: Polyphosphate kinase | ATP + Phosphate => ADP + Diphosphate | cytosol | - | ANFKBPLA_01393 or ANFKBPLA_02022 | -
PPK2: Polyphosphate kinase | ATP + Diphosphate => ADP + Inorganic triphosphate | cytosol | - | ANFKBPLA_01393 or ANFKBPLA_02022 | -
QMO2: Quinol monooxygenase (Ubiquinol-8) | 2 O2 + Ubiquinol-8 => 2 H+ + 2 Superoxide anion + Ubiquinone-8 | cytosol | - | ANFKBPLA_02527 | -
SUCD4: Succinate dehyrdogenase | FADH2 + Ubiquinone-8 => FAD + Ubiquinol-8 | cytosol | - | ANFKBPLA_01557 and ANFKBPLA_01558 and ANFKBPLA_01559 | -
THD2pp: NAD(P) transhydrogenase (periplasm) | 2 H+ [periplasm] + NADH [cytosol] + NADP+ [cytosol] => 2 H+ [cytosol] + NAD+ [cytosol] + NADPH [cytosol] | several | 1.6.1.1 | ANFKBPLA_00477 | -
TRDR: Thioredoxin reductase (NADPH) | H+ + NADPH + Oxidized thioredoxin => NADP+ + Reduced thioredoxin | cytosol | 1.6.4.5, 1.8.1.9 | ANFKBPLA_01676 or ANFKBPLA_01855 or ANFKBPLA_02279 or (ANFKBPLA_01862 and ANFKBPLA_02279) | -
CYO1_KT: Ubiquinol   cytochrome c reductase | 2 Ferricytochrome c C42H52FeN8O6S2 [cytosol] + 2 H+ [cytosol] + Ubiquinol-8 [cytosol] => 2 Ferrocytochrome c C42H53FeN8O6S2 [cytosol] + 2 H+ [periplasm] + Ubiquinone-8 [cytosol] | several | - | ANFKBPLA_02009 and ANFKBPLA_02010 | -
CYTCAA3pp: Cytochrome c oxidase aa3  2 protons1 electron    periplasm | 2 Ferrocytochrome c C42H53FeN8O6S2 [cytosol] + 2 H+ [cytosol] + 0.5 O2 [cytosol] => 2 Ferricytochrome c C42H52FeN8O6S2 [cytosol] + H2O [cytosol] + 2 H+ [periplasm] | several | - | ANFKBPLA_01324 | -
CYTBD2pp: Cytochrome oxidase bd (menaquinol-8: 2 protons) (periplasm) | 2 H+ [cytosol] + Menaquinol 8 [cytosol] + 0.5 O2 [cytosol] => H2O [cytosol] + 2 H+ [periplasm] + Menaquinone 8 [cytosol] | several | - | ANFKBPLA_00143 | -
G3PD6: Glycerol-3-phosphate dehydrogenase (menaquinone-8) | Glycerol 3-phosphate + Menaquinone 8 => Dihydroxyacetone phosphate + Menaquinol 8 | cytosol | - | ANFKBPLA_00925 | -
QMO3: Quinol monooxygenase (menaquinol 8) | Menaquinol 8 + 2 O2 => 2 H+ + Menaquinone 8 + 2 Superoxide anion | cytosol | - | ANFKBPLA_02527 | -
L_LACD3: L-Lactate dehydrogenase (menaquinone) | L-Lactate + Menaquinone 8 => Menaquinol 8 + Pyruvate | cytosol | 1.1.2.3 | ANFKBPLA_01570 | -
TTONR1pp: Trithionate Reductase | Menaquinol 8 [cytosol] + Trithionate [periplasm] => 4 H+ [cytosol] + Menaquinone 8 [cytosol] + Sulfite [periplasm] + Thiosulfate [periplasm] | several | - | - | -
NADH10: NADH dehydrogenase (menaquinone-8 & 0 protons) | H+ + Menaquinone 8 + NADH => Menaquinol 8 + NAD+ | cytosol | - | ANFKBPLA_00772 or ANFKBPLA_00865 or ANFKBPLA_02562 | -
NADPHQR3: NADPH Quinone Reductase (Menaquinone-8) | H+ + Menaquinone 8 + NADPH => Menaquinol 8 + NADP+ | cytosol | - | ANFKBPLA_00865 or ANFKBPLA_02609 | -

Genes: ANFKBPLA_02009, ANFKBPLA_02010, ANFKBPLA_01371, ANFKBPLA_00512, ANFKBPLA_00513, ANFKBPLA_00143, ANFKBPLA_01370, ANFKBPLA_01372, ANFKBPLA_01373, ANFKBPLA_01324, ANFKBPLA_00925, ANFKBPLA_00528, ANFKBPLA_02432, ANFKBPLA_00505, ANFKBPLA_00110, ANFKBPLA_01743, ANFKBPLA_01570, ANFKBPLA_00772, ANFKBPLA_00865, ANFKBPLA_02562, ANFKBPLA_01247, ANFKBPLA_01995, ANFKBPLA_02609, ANFKBPLA_00477, ANFKBPLA_00478, ANFKBPLA_00479, ANFKBPLA_02784, ANFKBPLA_01393, ANFKBPLA_02022, ANFKBPLA_02527, ANFKBPLA_01557, ANFKBPLA_01558, ANFKBPLA_01559, ANFKBPLA_01676, ANFKBPLA_01855, ANFKBPLA_02279, ANFKBPLA_01862